A KEGG organism pathway
Organism: Allobaculum mucilyticum (Prokaryotes > Bacteria > other Bacillota > Allobaculum) (part 2 of 2)
Genes are placed on KEGG's reference pathway by orthology. The organism may not use every step.

[Further reactions]
L-Arogenate <=> L-Phenylalanine. L-Arogenate <=> L-Phenylalanine + H2O + CO2 (R00691, EC 4.2.1.51). Catalysed by chorismate mutase / prephenate dehydratase: KWG62_05805.
L-Glutamate + L-Cysteine => gamma-L-Glutamyl-L-cysteine. ATP + L-Glutamate + L-Cysteine <=> ADP + Orthophosphate + gamma-L-Glutamyl-L-cysteine (R00894, EC 6.3.2.2). Catalysed by glutamate---cysteine ligase: KWG62_13010.
trans,trans-Farnesyl diphosphate <=> di-trans,poly-cis-Undecaprenyl diphosphate. trans,trans-Farnesyl diphosphate + 8 Isopentenyl diphosphate <=> di-trans,poly-cis-Undecaprenyl diphosphate + 8 Diphosphate (R06447, EC 2.5.1.31). Catalysed by undecaprenyl diphosphate synthase: KWG62_10680.
Acetaldehyde <=> Acetate. Acetaldehyde + NAD+ + H2O <=> Acetate + NADH + H+ (R00710, EC 1.2.1.3). Catalysed by aldehyde dehydrogenase (NAD+): KWG62_05975.
cis-beta-D-Glucosyl-2-hydroxycinnamate <=> cis-2-Hydroxycinnamate. cis-beta-D-Glucosyl-2-hydroxycinnamate + H2O <=> cis-2-Hydroxycinnamate + D-Glucose (R04998, EC 3.2.1.21). Catalysed by beta-glucosidase: KWG62_07380, KWG62_11340.
Pyruvate <=> Phosphoenolpyruvate. ATP + Pyruvate <=> ADP + Phosphoenolpyruvate (R00200, EC 2.7.1.40). Catalysed by pyruvate kinase: pyk (KWG62_08980).
Pyruvate <=> Acetyl-CoA. 2 Reduced ferredoxin + Acetyl-CoA + CO2 + 2 H+ <=> 2 Oxidized ferredoxin + Pyruvate + CoA (R01196, EC 1.2.7.1). Catalysed by pyruvate-ferredoxin/flavodoxin oxidoreductase: nifJ (KWG62_11745).
L-Tyrosine <=> 3-(4-Hydroxyphenyl)pyruvate. L-Tyrosine + 2-Oxoglutarate <=> 3-(4-Hydroxyphenyl)pyruvate + L-Glutamate (R00734, EC 2.6.1.9). Catalysed by histidinol-phosphate aminotransferase: KWG62_01785.
Dimethylallyl diphosphate <=> tRNA containing 6-isopentenyladenosine. Dimethylallyl diphosphate + tRNA adenine <=> Diphosphate + tRNA containing 6-isopentenyladenosine (R01122, EC 2.5.1.75). Catalysed by tRNA dimethylallyltransferase: miaA (KWG62_06190).
Dimethylallyl diphosphate <=> 1-Hydroxy-2-methyl-2-butenyl 4-diphosphate. Dimethylallyl diphosphate + 2 Oxidized ferredoxin + H2O <=> 1-Hydroxy-2-methyl-2-butenyl 4-diphosphate + 2 Reduced ferredoxin + 2 H+ (R08210, EC 1.17.7.4). Catalysed by 4-hydroxy-3-methylbut-2-en-1-yl diphosphate reductase: ispH.
L-Glutamate <=> 2-Oxoglutarate. 2 L-Glutamate + NADP+ <=> L-Glutamine + 2-Oxoglutarate + NADPH + H+ (R00114, EC 1.4.1.13). Catalysed by glutamate synthase (NADPH) small chain: KWG62_00090, gltA (KWG62_00245), KWG62_05715.
L-Glutamate <=> L-Glutamyl 5-phosphate. ATP + L-Glutamate <=> ADP + L-Glutamyl 5-phosphate (R00239, EC 2.7.2.11). Catalysed by glutamate 5-kinase: proB (KWG62_01295).
L-Glutamate <=> N-Acetyl-L-glutamate. Acetyl-CoA + L-Glutamate <=> CoA + N-Acetyl-L-glutamate (R00259, EC 2.3.1.1). Catalysed by glutamate N-acetyltransferase / amino-acid N-acetyltransferase: argJ (KWG62_04855).
N-Acetyl-L-glutamate <=> N-Acetyl-L-glutamate 5-phosphate. ATP + N-Acetyl-L-glutamate <=> ADP + N-Acetyl-L-glutamate 5-phosphate (R02649, EC 2.7.2.8). Catalysed by acetylglutamate kinase: argB (KWG62_04850).
3-Phospho-D-glycerate <=> 3-Phospho-D-glyceroyl phosphate. ATP + 3-Phospho-D-glycerate <=> ADP + 3-Phospho-D-glyceroyl phosphate (R01512, EC 2.7.2.3). Catalysed by phosphoglycerate kinase: KWG62_08485.
3-Phospho-D-glycerate <=> 3-Phosphonooxypyruvate. 3-Phospho-D-glycerate + NAD+ <=> 3-Phosphonooxypyruvate + NADH + H+ (R01513, EC 1.1.1.95). Catalysed by D-3-phosphoglycerate dehydrogenase / 2-oxoglutarate reductase: KWG62_10770.
L-Serine <=> Pyruvate. L-Serine <=> Pyruvate + Ammonia (R00220, EC 4.3.1.17, 4.3.1.19). Catalysed by L-serine dehydratase: KWG62_12430; threonine dehydratase: ilvA (KWG62_08745).
O-Phospho-L-serine <=> 3-Phosphonooxypyruvate. O-Phospho-L-serine + 2-Oxoglutarate <=> 3-Phosphonooxypyruvate + L-Glutamate (R04173, EC 2.6.1.52). Catalysed by phosphoserine aminotransferase: serC (KWG62_10775).
L-Cystathionine <=> L-Homocysteine. L-Cystathionine + H2O <=> L-Homocysteine + Ammonia + Pyruvate (R01286, EC 4.4.1.13). Catalysed by cysteine-S-conjugate beta-lyase: KWG62_00415, KWG62_12810.
L-Homocysteine <=> L-Methionine. 5-Methyltetrahydrofolate + L-Homocysteine <=> Tetrahydrofolate + L-Methionine (R00946, EC 2.1.1.13). Catalysed by 5-methyltetrahydrofolate--homocysteine methyltransferase: KWG62_02400; methionine synthase / methylenetetrahydrofolate reductase (NADH): KWG62_02405.
2-(2'-Methylthio)ethylmalic acid <=> 3-(2'-Methylthio)ethylmalic acid (R08620, EC 4.2.1.170). Catalysed by 3-isopropylmalate/(R)-2-methylmalate dehydratase large subunit: leuC.
2-Oxo-5-methylthiopentanoic acid <=> Homomethionine. 2-Oxo-5-methylthiopentanoic acid + L-Amino acid <=> Homomethionine + 2-Oxo acid (R08622, EC 2.6.1.-). Catalysed by branched-chain amino acid aminotransferase: KWG62_08700.
D-Glycerate <=> 2-Phospho-D-glycerate. D-Glycerate + ATP <=> 2-Phospho-D-glycerate + ADP (R08572, EC 2.7.1.165). Catalysed by glycerate 2-kinase: KWG62_07740.
2-Phospho-D-glycerate <=> Phosphoenolpyruvate. 2-Phospho-D-glycerate <=> Phosphoenolpyruvate + H2O (R00658, EC 4.2.1.11). Catalysed by enolase 1/2/3: eno (KWG62_03970).
2-Phospho-D-glycerate <=> 3-Phospho-D-glycerate (R01518, EC 5.4.2.11, 5.4.2.12). Catalysed by 2,3-bisphosphoglycerate-dependent phosphoglycerate mutase: gpmA (KWG62_06995), KWG62_07005; 2,3-bisphosphoglycerate-independent phosphoglycerate mutase: gpmI (KWG62_03560).
Ammonia <=> L-Glutamine. L-Glutamine + H2O <=> L-Glutamate + Ammonia (R00256, EC 6.3.5.5). Catalysed by carbamoyl-phosphate synthase large subunit: carB; carbamoyl-phosphate synthase small subunit: carA.
L-Proline <=> (S)-1-Pyrroline-5-carboxylate. L-Proline + NAD+ <=> (S)-1-Pyrroline-5-carboxylate + NADH + H+ (R01248, EC 1.5.1.2). Catalysed by pyrroline-5-carboxylate reductase: proC (KWG62_04640).
L-Proline <=> (S)-1-Pyrroline-5-carboxylate. L-Proline + NADP+ <=> (S)-1-Pyrroline-5-carboxylate + NADPH + H+ (R01251, EC 1.5.1.2). Catalysed by pyrroline-5-carboxylate reductase: proC.
ATP + Glycerol <=> ADP + sn-Glycerol 3-phosphate (R00847, EC 2.7.1.30). Catalysed by glycerol kinase: glpK (KWG62_06015).
Links D-Glyceraldehyde and D-Glycerate. D-Glyceraldehyde + NAD+ + H2O <=> D-Glycerate + NADH + H+ (R01752, EC 1.2.1.3). Catalysed by aldehyde dehydrogenase (NAD+): KWG62_05975.
Phosphatidate <=> CDP-diacylglycerol. CTP + Phosphatidate <=> Diphosphate + CDP-diacylglycerol (R01799, EC 2.7.7.41). Catalysed by phosphatidate cytidylyltransferase: KWG62_10685.
1,2-Diacyl-sn-glycerol <=> Phosphatidate. ATP + 1,2-Diacyl-sn-glycerol <=> ADP + Phosphatidate (R02240, EC 2.7.1.107). Catalysed by diacylglycerol kinase (ATP): KWG62_03630.
L-Glutamate 5-semialdehyde <=> L-Glutamyl 5-phosphate. L-Glutamate 5-semialdehyde + Orthophosphate + NADP+ <=> L-Glutamyl 5-phosphate + NADPH + H+ (R03313, EC 1.2.1.41). Catalysed by glutamate-5-semialdehyde dehydrogenase: KWG62_01290.
N-Acetyl-L-glutamate 5-semialdehyde <=> N-Acetyl-L-glutamate 5-phosphate. N-Acetyl-L-glutamate 5-semialdehyde + Orthophosphate + NADP+ <=> N-Acetyl-L-glutamate 5-phosphate + NADPH + H+ (R03443, EC 1.2.1.38). Catalysed by N-acetyl-gamma-glutamyl-phosphate reductase: argC (KWG62_04860).
sn-Glycerol 3-phosphate <=> Glycerone phosphate. sn-Glycerol 3-phosphate + NAD+ <=> Glycerone phosphate + NADH + H+ (R00842, EC 1.1.1.94). Catalysed by glycerol-3-phosphate dehydrogenase (NAD(P)+): KWG62_00270.
sn-Glycerol 3-phosphate <=> Glycerone phosphate. sn-Glycerol 3-phosphate + NADP+ <=> Glycerone phosphate + NADPH + H+ (R00844, EC 1.1.1.94). Catalysed by glycerol-3-phosphate dehydrogenase (NAD(P)+): KWG62_00270.
sn-Glycerol 3-phosphate <=> 1-Acyl-sn-glycerol 3-phosphate. Acyl phosphate + sn-Glycerol 3-phosphate <=> 1-Acyl-sn-glycerol 3-phosphate + Orthophosphate (R12241, EC 2.3.1.275). Catalysed by acyl phosphate:glycerol-3-phosphate acyltransferase: plsY (KWG62_01450), KWG62_03960, KWG62_08350.
D-Ribulose 5-phosphate <=> D-Xylulose 5-phosphate (R01529, EC 5.1.3.1). Catalysed by ribulose-phosphate 3-epimerase: rpe (KWG62_12910).
D-Fructose 6-phosphate <=> D-Fructose 1,6-bisphosphate. ATP + D-Fructose 6-phosphate <=> ADP + D-Fructose 1,6-bisphosphate (R00756, EC 2.7.1.11). Catalysed by 6-phosphofructokinase 1: pfkA (KWG62_08975); ATP-dependent phosphofructokinase / diphosphate-dependent phosphofructokinase: KWG62_01685.
D-Fructose 1,6-bisphosphate <=> Glycerone phosphate + D-Glyceraldehyde 3-phosphate (R01068, EC 4.1.2.13). Catalysed by fructose-bisphosphate aldolase, class I: KWG62_01870; fructose-bisphosphate aldolase, class II: fba (KWG62_09415).
D-Glyceraldehyde 3-phosphate <=> Glycerone phosphate (R01015, EC 5.3.1.1). Catalysed by triosephosphate isomerase (TIM): tpiA (KWG62_08490).
D-Glyceraldehyde 3-phosphate + D-Fructose 6-phosphate <=> D-Erythrose 4-phosphate + D-Xylulose 5-phosphate. D-Fructose 6-phosphate + D-Glyceraldehyde 3-phosphate <=> D-Erythrose 4-phosphate + D-Xylulose 5-phosphate (R01067, EC 2.2.1.1). Catalysed by transketolase: tkt (KWG62_08335).
D-Glyceraldehyde 3-phosphate + Sedoheptulose 7-phosphate <=> D-Xylulose 5-phosphate + D-Ribose 5-phosphate. Sedoheptulose 7-phosphate + D-Glyceraldehyde 3-phosphate <=> D-Ribose 5-phosphate + D-Xylulose 5-phosphate (R01641, EC 2.2.1.1). Catalysed by transketolase: tkt.
D-Ribose 5-phosphate <=> 5-Phospho-alpha-D-ribose 1-diphosphate. ATP + D-Ribose 5-phosphate <=> AMP + 5-Phospho-alpha-D-ribose 1-diphosphate (R01049, EC 2.7.6.1). Catalysed by ribose-phosphate pyrophosphokinase: KWG62_06420.
D-Ribose 5-phosphate <=> D-Ribulose 5-phosphate (R01056, EC 5.3.1.6). Catalysed by ribose 5-phosphate isomerase B: rpiB (KWG62_04295).
D-Glyceraldehyde 3-phosphate + Sedoheptulose 7-phosphate <=> D-Erythrose 4-phosphate + D-Fructose 6-phosphate. Sedoheptulose 7-phosphate + D-Glyceraldehyde 3-phosphate <=> D-Erythrose 4-phosphate + D-Fructose 6-phosphate (R08575, EC 2.2.1.2). Catalysed by transaldolase: KWG62_03275.
D-Fructose 6-phosphate <=> D-Fructose 1,6-bisphosphate. Diphosphate + D-Fructose 6-phosphate <=> Orthophosphate + D-Fructose 1,6-bisphosphate (R00764, EC 2.7.1.90). Catalysed by diphosphate-dependent phosphofructokinase: KWG62_11440; ATP-dependent phosphofructokinase / diphosphate-dependent phosphofructokinase: KWG62_01685.
Indole <=> L-Tryptophan. L-Serine + Indole <=> L-Tryptophan + H2O (R00674, EC 4.2.1.20). Catalysed by tryptophan synthase beta chain: KWG62_10050.
meso-2,6-Diaminoheptanedioate <=> L-2-Amino-6-oxoheptanedioate. meso-2,6-Diaminoheptanedioate + NADP+ + H2O <=> L-2-Amino-6-oxoheptanedioate + Ammonia + NADPH + H+ (R02755, EC 1.4.1.16). Catalysed by diaminopimelate dehydrogenase: KWG62_00440.
Prephenate <=> 3-(4-Hydroxyphenyl)pyruvate. Prephenate + NAD+ <=> 3-(4-Hydroxyphenyl)pyruvate + CO2 + NADH + H+ (R01728, EC 1.3.1.12). Catalysed by prephenate dehydrogenase: KWG62_05825.
Isocitrate <=> Oxalosuccinate. Isocitrate + NADP+ <=> Oxalosuccinate + NADPH + H+ (R01899, EC 1.1.1.42). Catalysed by isocitrate dehydrogenase: KWG62_01875.
Oxalosuccinate <=> 2-Oxoglutarate. Oxalosuccinate <=> 2-Oxoglutarate + CO2 (R00268, EC 1.1.1.42). Catalysed by isocitrate dehydrogenase: KWG62_01875.
(S)-Malate <=> Fumarate. (S)-Malate <=> Fumarate + H2O (R01082, EC 4.2.1.2). Catalysed by fumarate hydratase, class II: KWG62_01260.
D-Glucose 1-phosphate <=> alpha-D-Glucose 6-phosphate (R00959, EC 5.4.2.2). Catalysed by phosphoglucomutase: KWG62_11295.
alpha-D-Glucose 6-phosphate <=> beta-D-Glucose 6-phosphate (R02739, EC 5.3.1.9). Catalysed by glucose-6-phosphate isomerase: KWG62_11740; glucose-6-phosphate isomerase, archaeal: KWG62_07075.
alpha-D-Glucose 6-phosphate <=> beta-D-Fructose 6-phosphate (R02740, EC 5.3.1.9). Catalysed by glucose-6-phosphate isomerase: KWG62_11740; glucose-6-phosphate isomerase, archaeal: KWG62_07075.
alpha-D-Glucose 6-phosphate <=> D-Fructose 6-phosphate (R13199, EC 5.3.1.9). Catalysed by glucose-6-phosphate isomerase: KWG62_11740; glucose-6-phosphate isomerase, archaeal: KWG62_07075.
D-Glucose 1-phosphate <=> D-Glucose 6-phosphate (R08639, EC 5.4.2.2). Catalysed by phosphoglucomutase: KWG62_11295.
D-Glucose 6-phosphate <=> D-Glucose. ATP + D-Glucose <=> ADP + D-Glucose 6-phosphate (R00299, EC 2.7.1.2). Catalysed by glucokinase: KWG62_01920.
D-Glucose 6-phosphate <=> D-Fructose 6-phosphate (R00771, EC 5.3.1.9). Catalysed by glucose-6-phosphate isomerase: KWG62_11740; glucose-6-phosphate isomerase, archaeal: KWG62_07075.
Starch <=> D-Glucose 1-phosphate. Starch + Orthophosphate <=> Amylose + D-Glucose 1-phosphate (R02111, EC 2.4.1.1). Catalysed by glycogen phosphorylase: KWG62_04155, glgP (KWG62_05560); 4-alpha-glucanotransferase: malQ (KWG62_05575), malQ (KWG62_05795), malQ (KWG62_09050); pullulanase: pulA (KWG62_01255).
Starch <=> Maltose + Dextrin. Starch <=> Dextrin + Maltose (R02112, EC 3.2.1.1). Catalysed by alpha-amylase: KWG62_00825.
Maltodextrin <=> Maltose. Maltodextrin + H2O <=> Maltose (R11262, EC 3.2.1.1). Catalysed by alpha-amylase: KWG62_00825.
L-Homoserine <=> O-Succinyl-L-homoserine. Succinyl-CoA + L-Homoserine <=> CoA + O-Succinyl-L-homoserine (R01777, EC 2.3.1.46). Catalysed by homoserine O-succinyltransferase/O-acetyltransferase: metA (KWG62_03405).
L-Threonine <=> Glycine. L-Threonine <=> Glycine + Acetaldehyde (R00751, EC 4.1.2.48). Catalysed by threonine aldolase: KWG62_00820.
L-Threonine <=> 2-Oxobutanoate. L-Threonine <=> 2-Oxobutanoate + Ammonia (R00996, EC 4.3.1.19). Catalysed by threonine dehydratase: ilvA.
Aminofructose 6-phosphate <=> Iminoerythrose 4-phosphate. Aminofructose 6-phosphate + D-Ribose 5-phosphate <=> Iminoerythrose 4-phosphate + Sedoheptulose 7-phosphate (R06590, EC 2.2.1.1). Catalysed by transketolase: tkt.
AMP <=> ADP. ATP + AMP <=> 2 ADP (R00127, EC 2.7.4.3). Catalysed by adenylate kinase: KWG62_08175.
IMP <=> 1-(5'-Phosphoribosyl)-5-formamido-4-imidazolecarboxamide. IMP + H2O <=> 1-(5'-Phosphoribosyl)-5-formamido-4-imidazolecarboxamide (R01127, EC 3.5.4.10). Catalysed by phosphoribosylaminoimidazolecarboxamide formyltransferase / IMP cyclohydrolase: purH (KWG62_01595).
IMP <=> Xanthosine 5'-phosphate. IMP + NAD+ + H2O <=> Xanthosine 5'-phosphate + NADH + H+ (R01130, EC 1.1.1.205). Catalysed by IMP dehydrogenase: KWG62_01250.
Xanthosine 5'-phosphate <=> Xanthine. Xanthosine 5'-phosphate + Diphosphate <=> Xanthine + 5-Phospho-alpha-D-ribose 1-diphosphate (R02142, EC 2.4.2.22, 2.4.2.8). Catalysed by hypoxanthine phosphoribosyltransferase: hpt (KWG62_06640); xanthine phosphoribosyltransferase: KWG62_03900.
L-Asparagine <=> L-Aspartate. ATP + L-Aspartate + Ammonia <=> AMP + Diphosphate + L-Asparagine (R00483, EC 6.3.1.1). Catalysed by aspartate--ammonia ligase: asnA (KWG62_08690).
L-Asparagine <=> L-Aspartate. L-Asparagine + H2O <=> L-Aspartate + Ammonia (R00485, EC 3.5.1.1). Catalysed by L-asparaginase: KWG62_04025.
L-Asparagine <=> L-Aspartate. ATP + L-Aspartate + L-Glutamine + H2O <=> AMP + Diphosphate + L-Asparagine + L-Glutamate (R00578, EC 6.3.5.4). Catalysed by asparagine synthase (glutamine-hydrolysing): asnB (KWG62_00100).
(S)-Lactate <=> Pyruvate. (S)-Lactate + NAD+ <=> Pyruvate + NADH + H+ (R00703, EC 1.1.1.27). Catalysed by L-lactate dehydrogenase: KWG62_01900, KWG62_12500.
5-Phosphoribosylamine <=> 5-Phospho-alpha-D-ribose 1-diphosphate. 5-Phosphoribosylamine + Diphosphate + L-Glutamate <=> L-Glutamine + 5-Phospho-alpha-D-ribose 1-diphosphate + H2O (R01072, EC 2.4.2.14). Catalysed by amidophosphoribosyltransferase: KWG62_10055.
L-Leucine <=> 4-Methyl-2-oxopentanoate. L-Leucine + 2-Oxoglutarate <=> 4-Methyl-2-oxopentanoate + L-Glutamate (R01090, EC 2.6.1.42). Catalysed by branched-chain amino acid aminotransferase: KWG62_08700.
Butanoyl-CoA <=> Crotonoyl-CoA. Butanoyl-CoA + FAD <=> FADH2 + Crotonoyl-CoA (R01175, EC 1.3.8.1). Catalysed by butyryl-CoA dehydrogenase: KWG62_00855.
alpha-D-Glucose <=> beta-D-Glucose (R01602, EC 5.1.3.3). Catalysed by aldose 1-epimerase: KWG62_11765.
beta-D-Glucose <=> beta-D-Glucose 6-phosphate. ATP + beta-D-Glucose <=> ADP + beta-D-Glucose 6-phosphate (R01600, EC 2.7.1.2). Catalysed by glucokinase: KWG62_01920.
alpha-D-Glucose <=> alpha-D-Glucose 6-phosphate. ATP + alpha-D-Glucose <=> ADP + alpha-D-Glucose 6-phosphate (R01786, EC 2.7.1.2). Catalysed by glucokinase: KWG62_01920.
N-Acetylornithine <=> N-Acetyl-L-glutamate 5-semialdehyde. N-Acetylornithine + 2-Oxoglutarate <=> N-Acetyl-L-glutamate 5-semialdehyde + L-Glutamate (R02283, EC 2.6.1.11). Catalysed by acetylornithine/N-succinyldiaminopimelate aminotransferase: KWG62_04845.
Prunasin <=> Mandelonitrile. Prunasin + H2O <=> Mandelonitrile + D-Glucose (R02558, EC 3.2.1.21). Catalysed by beta-glucosidase: KWG62_07380, KWG62_11340.
Prunasin <=> Amygdalin. Prunasin + D-Glucose <=> Amygdalin + H2O (R02985, EC 3.2.1.21). Catalysed by beta-glucosidase: KWG62_07380, KWG62_11340.
(S)-3-Hydroxybutanoyl-CoA <=> Crotonoyl-CoA. (S)-3-Hydroxybutanoyl-CoA <=> Crotonoyl-CoA + H2O (R03026, EC 4.2.1.150). Catalysed by short-chain-enoyl-CoA hydratase: KWG62_00835.
(S)-2-Methylbutanoyl-CoA <=> 2-Methylbut-2-enoyl-CoA. (S)-2-Methylbutanoyl-CoA + Acceptor <=> 2-Methylbut-2-enoyl-CoA + Reduced acceptor (R03172, EC 1.3.8.1). Catalysed by butyryl-CoA dehydrogenase: KWG62_00855.
5-Phosphoribosylamine <=> 5'-Phosphoribosylglycinamide. ATP + 5-Phosphoribosylamine + Glycine <=> ADP + Orthophosphate + 5'-Phosphoribosylglycinamide (R04144, EC 6.3.4.13). Catalysed by phosphoribosylamine---glycine ligase: purD (KWG62_01590), KWG62_06095.
5'-Phosphoribosylglycinamide <=> 5'-Phosphoribosyl-N-formylglycinamide. 10-Formyltetrahydrofolate + 5'-Phosphoribosylglycinamide <=> Tetrahydrofolate + 5'-Phosphoribosyl-N-formylglycinamide (R04325, EC 2.1.2.2). Catalysed by phosphoribosylglycinamide formyltransferase 1: purN (KWG62_01600).
5'-Phosphoribosyl-N-formylglycinamide <=> 2-(Formamido)-N1-(5'-phosphoribosyl)acetamidine. ATP + 5'-Phosphoribosyl-N-formylglycinamide + L-Glutamine + H2O <=> ADP + Orthophosphate + 2-(Formamido)-N1-(5'-phosphoribosyl)acetamidine + L-Glutamate (R04463, EC 6.3.5.3). Catalysed by phosphoribosylformylglycinamidine synthase: KWG62_01610.
2-(Formamido)-N1-(5'-phosphoribosyl)acetamidine <=> Aminoimidazole ribotide. ATP + 2-(Formamido)-N1-(5'-phosphoribosyl)acetamidine <=> ADP + Orthophosphate + Aminoimidazole ribotide (R04208, EC 6.3.3.1). Catalysed by phosphoribosylformylglycinamidine cyclo-ligase: purM (KWG62_01605).
5-Carboxyamino-1-(5-phospho-D-ribosyl)imidazole <=> 1-(5-Phospho-D-ribosyl)-5-amino-4-imidazolecarboxylate (R07405, EC 5.4.99.18). Catalysed by 5-(carboxyamino)imidazole ribonucleotide mutase: purE (KWG62_01615).
1-(5-Phospho-D-ribosyl)-5-amino-4-imidazolecarboxylate <=> 1-(5'-Phosphoribosyl)-5-amino-4-(N-succinocarboxamide)-imidazole. ATP + 1-(5-Phospho-D-ribosyl)-5-amino-4-imidazolecarboxylate + L-Aspartate <=> ADP + Orthophosphate + 1-(5'-Phosphoribosyl)-5-amino-4-(N-succinocarboxamide)-imidazole (R04591, EC 6.3.2.6). Catalysed by phosphoribosylaminoimidazole-succinocarboxamide synthase: KWG62_01620.
1-(5'-Phosphoribosyl)-5-amino-4-(N-succinocarboxamide)-imidazole <=> 1-(5'-Phosphoribosyl)-5-amino-4-imidazolecarboxamide. 1-(5'-Phosphoribosyl)-5-amino-4-(N-succinocarboxamide)-imidazole <=> Fumarate + 1-(5'-Phosphoribosyl)-5-amino-4-imidazolecarboxamide (R04559, EC 4.3.2.2). Catalysed by adenylosuccinate lyase: purB (KWG62_01625).
1-(5'-Phosphoribosyl)-5-amino-4-imidazolecarboxamide <=> 1-(5'-Phosphoribosyl)-5-formamido-4-imidazolecarboxamide. 10-Formyltetrahydrofolate + 1-(5'-Phosphoribosyl)-5-amino-4-imidazolecarboxamide <=> Tetrahydrofolate + 1-(5'-Phosphoribosyl)-5-formamido-4-imidazolecarboxamide (R04560, EC 2.1.2.3). Catalysed by phosphoribosylaminoimidazolecarboxamide formyltransferase / IMP cyclohydrolase: purH.
UDP-glucose <=> D-Glucose 1-phosphate. UTP + D-Glucose 1-phosphate <=> Diphosphate + UDP-glucose (R00289, EC 2.7.7.9). Catalysed by UTP--glucose-1-phosphate uridylyltransferase: galU (KWG62_06430).
D-Fructose <=> D-Fructose 6-phosphate. ATP + D-Fructose <=> ADP + D-Fructose 6-phosphate (R00760, EC 2.7.1.4). Catalysed by fructokinase: KWG62_04010.
Sucrose <=> D-Fructose. Sucrose + H2O <=> D-Fructose + D-Glucose (R00801, EC 3.2.1.26). Catalysed by beta-fructofuranosidase: KWG62_04015.

[Other genes on the map]
ppdK (KWG62_12965): pyruvate, phosphate dikinase [K01006; EC 2.7.9.1]

Name of this pathway: Biosynthesis of secondary metabolites - Allobaculum mucilyticum
KEGG pathway amuo01110

[Modules complete in this genome]
Lysine biosynthesis, DAP aminotransferase pathway, aspartate => lysine (M00527)
Valine/isoleucine biosynthesis, pyruvate => valine / 2-oxobutanoate => isoleucine (M00019)
Cysteine biosynthesis, serine => cysteine (M00021)
Histidine biosynthesis, PRPP => histidine (M00026)
Threonine biosynthesis, aspartate => homoserine => threonine (M00018)
Leucine biosynthesis, 2-oxoisovalerate => 2-oxoisocaproate (M00432)
dTDP-L-Rha biosynthesis, Glc-1P => dTDP-L-Rha (M00793)

[Related pathways]
Glycolysis / Gluconeogenesis; Citrate cycle (TCA cycle); Pentose phosphate pathway; Ascorbate and aldarate metabolism; Arginine biosynthesis; Purine metabolism; Alanine, aspartate and glutamate metabolism; Glycine, serine and threonine metabolism; Monobactam biosynthesis; Cysteine and methionine metabolism; Valine, leucine and isoleucine degradation; Valine, leucine and isoleucine biosynthesis; Lysine biosynthesis; Carbapenem biosynthesis; Histidine metabolism; Tryptophan metabolism; Phenylalanine, tyrosine and tryptophan biosynthesis; Novobiocin biosynthesis; Cyanoamino acid metabolism; Starch and sucrose metabolism; Streptomycin biosynthesis; Polyketide sugar unit biosynthesis; Acarbose and validamycin biosynthesis; Glycerophospholipid metabolism; Glyoxylate and dicarboxylate metabolism; Butanoate metabolism; Riboflavin metabolism; Pantothenate and CoA biosynthesis; Porphyrin metabolism; Terpenoid backbone biosynthesis; Biosynthesis of various plant secondary metabolites
